A KEGG organism pathway
Organism: Vagococcus xieshaowenii (Prokaryotes > Bacteria > Bacilli > Vagococcus)
Projected from a reference pathway through KEGG orthologs, so not all of it need apply to this organism.
Only part of this genome's gene assignments is listed here.

Reaction sequence 1 (genes listed for only part of it)
(1) Glycerone phosphate <=> D-Glyceraldehyde 3-phosphate. D-Glyceraldehyde 3-phosphate <=> Glycerone phosphate (R01015, EC 5.3.1.1). Catalysed by triosephosphate isomerase (TIM): E4Z98_08880.
(2) D-Glyceraldehyde 3-phosphate <=> 3-Phospho-D-glyceroyl phosphate. D-Glyceraldehyde 3-phosphate + Orthophosphate + NAD+ <=> 3-Phospho-D-glyceroyl phosphate + NADH + H+ (R01061, EC 1.2.1.12). Catalysed by glyceraldehyde 3-phosphate dehydrogenase (phosphorylating): gap (E4Z98_05265).
(3) 3-Phospho-D-glyceroyl phosphate <=> 3-Phospho-D-glycerate. Reaction R01512.
(4) 3-Phospho-D-glycerate <=> 2-Phospho-D-glycerate. 2-Phospho-D-glycerate <=> 3-Phospho-D-glycerate (R01518, EC 5.4.2.11). Catalysed by 2,3-bisphosphoglycerate-dependent phosphoglycerate mutase: gpmA (E4Z98_09395).
(5) 2-Phospho-D-glycerate <=> Phosphoenolpyruvate. Reaction R00658.
(6) Phosphoenolpyruvate => Pyruvate. ATP + Pyruvate <=> ADP + Phosphoenolpyruvate (R00200, EC 2.7.1.40). Catalysed by pyruvate kinase: pyk (E4Z98_03785).

Reaction sequence 2 (genes listed for only part of it)
(1) D-Fructose 6-phosphate + D-Glyceraldehyde 3-phosphate <=> D-Erythrose 4-phosphate + D-Xylulose 5-phosphate (R01067, EC 2.2.1.1). Catalysed by transketolase: E4Z98_08855.
(2) D-Erythrose 4-phosphate + D-Fructose 6-phosphate <=> Sedoheptulose 7-phosphate + D-Glyceraldehyde 3-phosphate. Sedoheptulose 7-phosphate + D-Glyceraldehyde 3-phosphate <=> D-Erythrose 4-phosphate + D-Fructose 6-phosphate (R08575, EC 2.2.1.2). Catalysed by transaldolase: fsa (E4Z98_05785), fsa (E4Z98_08885).
(3) Sedoheptulose 7-phosphate + D-Glyceraldehyde 3-phosphate <=> D-Ribose 5-phosphate + D-Xylulose 5-phosphate (R01641, EC 2.2.1.1). Catalysed by transketolase: E4Z98_08855.
(4) D-Xylulose 5-phosphate <=> D-Ribulose 5-phosphate. Reaction R01529.
(5) D-Ribulose 5-phosphate <=> D-Ribose 5-phosphate. D-Ribose 5-phosphate <=> D-Ribulose 5-phosphate (R01056, EC 5.3.1.6). Catalysed by ribose 5-phosphate isomerase A: rpiA (E4Z98_09390); ribose 5-phosphate isomerase B: rpiB (E4Z98_08890).

Reaction sequence 3
(1) L-Serine => O-Acetyl-L-serine. L-Serine + Acetyl-CoA <=> O-Acetyl-L-serine + CoA (R00586, EC 2.3.1.30). Catalysed by serine O-acetyltransferase: cysE (E4Z98_00405).
(2) O-Acetyl-L-serine + Hydrogen sulfide => L-Cysteine. O-Acetyl-L-serine + Hydrogen sulfide <=> L-Cysteine + Acetate (R00897, EC 2.5.1.47). Catalysed by cysteine synthase: cysK (E4Z98_03855).

Reaction sequence 4 (genes listed for only part of it)
(1) Phosphoenolpyruvate + D-Erythrose 4-phosphate => 2-Dehydro-3-deoxy-D-arabino-heptonate 7-phosphate. Phosphoenolpyruvate + D-Erythrose 4-phosphate + H2O <=> 2-Dehydro-3-deoxy-D-arabino-heptonate 7-phosphate + Orthophosphate (R01826, EC 2.5.1.54). Catalysed by 3-deoxy-7-phosphoheptulonate synthase: aroF (E4Z98_03735).
(2) 2-Dehydro-3-deoxy-D-arabino-heptonate 7-phosphate => 3-Dehydroquinate. Reaction R03083.
(3) 3-Dehydroquinate => 3-Dehydroshikimate. 3-Dehydroquinate <=> 3-Dehydroshikimate + H2O (R03084, EC 4.2.1.10). Catalysed by 3-dehydroquinate dehydratase I: aroD (E4Z98_04600).
(4) 3-Dehydroshikimate => Shikimate. Reaction R02413.
(5) Shikimate => Shikimate 3-phosphate. Reaction R02412.
(6) Shikimate 3-phosphate => 5-O-(1-Carboxyvinyl)-3-phosphoshikimate. Phosphoenolpyruvate + Shikimate 3-phosphate <=> Orthophosphate + 5-O-(1-Carboxyvinyl)-3-phosphoshikimate (R03460, EC 2.5.1.19). Catalysed by 3-phosphoshikimate 1-carboxyvinyltransferase: aroA (E4Z98_03750).
(7) 5-O-(1-Carboxyvinyl)-3-phosphoshikimate => Chorismate. 5-O-(1-Carboxyvinyl)-3-phosphoshikimate <=> Chorismate + Orthophosphate (R01714, EC 4.2.3.5). Catalysed by chorismate synthase: aroC (E4Z98_03745).

Further reactions
- L-Threonine => 2-Oxobutanoate. L-Threonine <=> 2-Oxobutanoate + Ammonia (R00996, EC 4.3.1.19). Catalysed by threonine dehydratase: tdcB (E4Z98_02165).
- Carbamoyl phosphate + L-Ornithine => L-Citrulline. Carbamoyl phosphate + L-Ornithine <=> Orthophosphate + L-Citrulline (R01398, EC 2.1.3.3). Catalysed by ornithine carbamoyltransferase: argF (E4Z98_02195).
- D-Fructose 6-phosphate <=> D-Fructose 1,6-bisphosphate. ATP + D-Fructose 6-phosphate <=> ADP + D-Fructose 1,6-bisphosphate (R00756, EC 2.7.1.11). Catalysed by 6-phosphofructokinase 1: pfkA (E4Z98_03780).
- (S)-1-Pyrroline-5-carboxylate => L-Proline. L-Proline + NADP+ <=> (S)-1-Pyrroline-5-carboxylate + NADPH + H+ (R01251, EC 1.5.1.2). Catalysed by pyrroline-5-carboxylate reductase: proC (E4Z98_03585).
- L-Aspartate => L-Asparagine. ATP + L-Aspartate + L-Glutamine + H2O <=> AMP + Diphosphate + L-Asparagine + L-Glutamate (R00578, EC 6.3.5.4). Catalysed by asparagine synthase (glutamine-hydrolysing): asnB (E4Z98_03650), asnB (E4Z98_07260).
- L-Glutamate => L-Glutamine. ATP + L-Glutamate + Ammonia <=> ADP + Orthophosphate + L-Glutamine (R00253, EC 6.3.1.2). Catalysed by glutamine synthetase: glnA (E4Z98_03085).
- L-Serine => Pyruvate. L-Serine <=> Pyruvate + Ammonia (R00220, EC 4.3.1.17, 4.3.1.19). Catalysed by L-serine dehydratase: sdaAB (E4Z98_00580), sdaAA (E4Z98_00585), E4Z98_06470; threonine dehydratase: tdcB.
- (S)-1-Pyrroline-5-carboxylate => L-Proline. L-Proline + NAD+ <=> (S)-1-Pyrroline-5-carboxylate + NADH + H+ (R01248, EC 1.5.1.2). Catalysed by pyrroline-5-carboxylate reductase: proC.
- O-Phospho-L-serine => L-Cysteine. O-Phospho-L-serine + Hydrogen sulfide <=> L-Cysteine + Orthophosphate (R07274, EC 2.5.1.47). Catalysed by cysteine synthase: cysK.

The pathway described above: Biosynthesis of amino acids - Vagococcus xieshaowenii
KEGG pathway vac01230
Class: Pathway map

Modules complete in this genome
- Cysteine biosynthesis, serine => cysteine (M00021)
- Glycolysis, core module involving three-carbon compounds (M00002)
- Pentose phosphate pathway, non-oxidative phase, fructose-6P => ribose-5P (M00007)
